L-lysine biosynthesis VI in an organism or community that the file does not name
Subsystem of MGYG000316747.gff (ParkinsonLab/ChickenGIT_modeling), a genome-scale metabolic model of an organism or community that the file does not name. It holds 8 reactions and 7 genes.

1. ATP:L-aspartate 4-phosphotransferase, EC 2.7.2.4
   ATP + L-Aspartate <-> ADP + 4-Phospho-L-aspartate  (cytosol)
   Genes: MGYG000316747_5_79519_80826

2. L-Aspartate-4-semialdehyde:NADP+ oxidoreductase (phosphorylating), EC 1.2.1.11
   Phosphate + NADP + L-Aspartate4-semialdehyde <-> H+ + NADPH + 4-Phospho-L-aspartate  (cytosol)
   Genes: MGYG000316747_14_19976_20986

3. L-Aspartate-4-semialdehyde hydro-lyase (adding pyruvate and cyclizing), EC 4.3.3.7, 4.2.1.52
   Pyruvate + L-Aspartate4-semialdehyde -> H+ + H2O + (2S,4S)-4-Hydroxy-2,3,4,5-tetrahydrodipicolinate  (cytosol)
   Genes: MGYG000316747_14_21115_21978

4. 2,3,4,5-Tetrahydrodipicolinate:NAD+ oxidoreductase, EC 1.17.1.8, 1.3.1.26
   H+ + NADH + (2S,4S)-4-Hydroxy-2,3,4,5-tetrahydrodipicolinate -> H2O + NAD + tetrahydrodipicolinate  (cytosol)
   Genes: MGYG000316747_14_21981_22718

5. 2,3,4,5-Tetrahydrodipicolinate:NADP+ oxidoreductase, EC 1.17.1.8, 1.3.1.26
   H+ + NADPH + (2S,4S)-4-Hydroxy-2,3,4,5-tetrahydrodipicolinate -> H2O + NADP + tetrahydrodipicolinate  (cytosol)
   Genes: MGYG000316747_14_21981_22718

6. LL-2,6-Diaminoheptanedioate 2-epimerase, EC 5.1.1.7
   LL-2,6-Diaminopimelate <-> meso-2,6-Diaminopimelate  (cytosol)
   Genes: MGYG000316747_46_6021_5206

7. meso-2,6-diaminoheptanedioate carboxy-lyase (L-lysine-forming), EC 4.1.1.20
   H+ + meso-2,6-Diaminopimelate -> CO2 + L-Lysine  (cytosol)
   Genes: MGYG000316747_6_7975_6677

8. LL-2,6-diaminoheptanedioate:2-oxoglutarate aminotransferase, EC 2.6.1.83
   2-Oxoglutarate + LL-2,6-Diaminopimelate -> H+ + H2O + L-Glutamate + tetrahydrodipicolinate  (cytosol)
   Genes: MGYG000316747_46_3508_2330

Genes: MGYG000316747_6_7975_6677, MGYG000316747_5_79519_80826, MGYG000316747_14_19976_20986, MGYG000316747_14_21115_21978, MGYG000316747_46_6021_5206, MGYG000316747_14_21981_22718, MGYG000316747_46_3508_2330